# Cardiolipin Biosynthesis CL(20:2(11Z,14Z)/14:0/18:4(6Z,9Z,12Z,15Z)/20:4(5Z,8Z,11Z,14Z)) (PW312903)

Organism: Mus musculus
Category: Metabolic
Propagated by homology from PW230659

## Description
Cardiolipin (CL) is an important component of the inner mitochondrial membrane where it constitutes about 20% of the total lipid composition. It is essential for the optimal function of numerous enzymes that are involved in mitochondrial energy metabolism (Wikipedia). Cardiolipin biosynthesis occurs mainly in the mitochondria, but there also exists an alternative synthesis route for CDP-diacylglycerol that takes place in the endoplasmic reticulum. This second route may supplement this pathway. All membrane-localized enzymes are coloured dark green in the image. First, dihydroxyacetone phosphate (or glycerone phosphate) from glycolysis is used by the cytosolic enzyme glycerol-3-phosphate dehydrogenase [NAD(+)] to synthesize sn-glycerol 3-phosphate. Second, the mitochondrial outer membrane enzyme glycerol-3-phosphate acyltransferase esterifies an acyl-group to the sn-1 position of sn-glycerol 3-phosphate to form 1-acyl-sn-glycerol 3-phosphate (lysophosphatidic acid or LPA). Third, the enzyme 1-acyl-sn-glycerol-3-phosphate acyltransferase converts LPA into phosphatidic acid (PA or 1,2-diacyl-sn-glycerol 3-phosphate) by esterifying an acyl-group to the sn-2 position of the glycerol backbone. PA is then transferred to the inner mitochondrial membrane to continue cardiolipin synthesis. Fourth, magnesium-dependent phosphatidate cytidylyltransferase catalyzes the conversion of PA into CDP-diacylglycerol. Fifth, CDP-diacylglycerol--glycerol-3-phosphate 3-phosphatidyltransferase synthesizes phosphatidylglycerophosphate (PGP). Sixth, phosphatidylglycerophosphatase and protein-tyrosine phosphatase dephosphorylates PGP to form phosphatidylglycerol (PG). Last, cardiolipin synthase catalyzes the synthesis of cardiolipin by transferring a phosphatidyl group from a second CDP-diacylglycerol to PG. It requires a divalent metal cation cofactor.

## Reactions among these elements
1. Dihydroxyacetone phosphate + NADH => Glycerol 3-phosphate + NAD; enzyme: Glycerol-3-phosphate dehydrogenase [NAD(+)], cytoplasmic (Gpd1)
2. Eicosadienoyl-CoA + Glycerol 3-phosphate => Coenzyme A + LysoPA(20:2(11Z,14Z)/0:0); enzyme: Glycerol-3-phosphate acyltransferase (Gpam)

## Proteins
Glycerol-3-phosphate dehydrogenase [NAD(+)], cytoplasmic (Gpd1, P13707); Glycerol-3-phosphate dehydrogenase [NAD(+)], cytoplasmic (Gpd1, Q5DTS5); 1-Acyl-sn-glycerol-3-phosphate acyltransferase epsilon (Agpat5, Q9D1E8); 1-acyl-sn-glycerol-3-phosphate acyltransferase epsilon (Agpat5, Q8CGN6); Phosphatidate cytidylyltransferase 2 (Cds2, Q99L43); Phosphatidate cytidylyltransferase 2 (Cds2, Q6NSU1); CDP-diacylglycerol--glycerol-3-phosphate 3-phosphatidyltransferase, mitochondrial (Pgs1, Q8BHF7); CDP-diacylglycerol--glycerol-3-phosphate 3-phosphatidyltransferase, mitochondrial (Pgs1, Q8R4R7); Phosphatidylglycerophosphatase and protein-tyrosine phosphatase 1 (Ptpmt1, Q66GT5); Phosphatidylglycerophosphatase and protein-tyrosine phosphatase 1 (Ptpmt1, Q9D622); Glycerol-3-phosphate acyltransferase; Cardiolipin synthase

## Genes in the diagram
Gpam, Crls1

## Metabolites
Coenzyme A; Cytidine monophosphate; Cytidine triphosphate; Dihydroxyacetone phosphate; Eicosadienoyl-CoA; Glycerol 3-phosphate; Hydrogen Ion; LysoPA(20:2(11Z,14Z)/0:0); NAD; NADH; PA(20:2(11Z,14Z)/14:0); PG(16:0/16:0); Phosphate; Pyrophosphate; Tetradecanoyl-CoA ; Water